Cardiolipin Biosynthesis CL(22:6(4Z,7Z,10Z,13Z,16Z,19Z)/16:1(9Z)/20:2(11Z,14Z)/18:2(9Z,12Z)) (SMP0690326)

Organism: Rattus norvegicus
Category: Metabolite Pathway / Metabolic

Summary:
Cardiolipin (CL) is an important component of the inner mitochondrial membrane where it constitutes about 20% of the total lipid composition. It is essential for the optimal function of numerous enzymes that are involved in mitochondrial energy metabolism (Wikipedia). Cardiolipin biosynthesis occurs mainly in the mitochondria, but there also exists an alternative synthesis route for CDP-diacylglycerol that takes place in the endoplasmic reticulum. This second route may supplement this pathway. All membrane-localized enzymes are coloured dark green in the image. First, dihydroxyacetone phosphate (or glycerone phosphate) from glycolysis is used by the cytosolic enzyme glycerol-3-phosphate dehydrogenase [NAD(+)] to synthesize sn-glycerol 3-phosphate. Second, the mitochondrial outer membrane enzyme glycerol-3-phosphate acyltransferase esterifies an acyl-group to the sn-1 position of sn-glycerol 3-phosphate to form 1-acyl-sn-glycerol 3-phosphate (lysophosphatidic acid or LPA). Third, the enzyme 1-acyl-sn-glycerol-3-phosphate acyltransferase converts LPA into phosphatidic acid (PA or 1,2-diacyl-sn-glycerol 3-phosphate) by esterifying an acyl-group to the sn-2 position of the glycerol backbone. PA is then transferred to the inner mitochondrial membrane to continue cardiolipin synthesis. Fourth, magnesium-dependent phosphatidate cytidylyltransferase catalyzes the conversion of PA into CDP-diacylglycerol. Fifth, CDP-diacylglycerol--glycerol-3-phosphate 3-phosphatidyltransferase synthesizes phosphatidylglycerophosphate (PGP). Sixth, phosphatidylglycerophosphatase and protein-tyrosine phosphatase dephosphorylates PGP to form phosphatidylglycerol (PG). Last, cardiolipin synthase catalyzes the synthesis of cardiolipin by transferring a phosphatidyl group from a second CDP-diacylglycerol to PG. It requires a divalent metal cation cofactor.

References:
PMID 15057822, PMID 22673903, PMID 15489334, PMID 15632090